Cardiolipin Biosynthesis CL(18:1(9Z)/20:2(11Z,14Z)/18:1(9Z)/18:1(9Z)) (SMP0215201)

Organism: Homo sapiens
Category: Metabolite Pathway / Metabolic

Summary:
Cardiolipin (CL) is an important component of the inner mitochondrial membrane where it constitutes about 20% of the total lipid composition. It is essential for the optimal function of numerous enzymes that are involved in mitochondrial energy metabolism (Wikipedia). Cardiolipin biosynthesis occurs mainly in the mitochondria, but there also exists an alternative synthesis route for CDP-diacylglycerol that takes place in the endoplasmic reticulum. This second route may supplement this pathway. All membrane-localized enzymes are coloured dark green in the image. First, dihydroxyacetone phosphate (or glycerone phosphate) from glycolysis is used by the cytosolic enzyme glycerol-3-phosphate dehydrogenase [NAD(+)] to synthesize sn-glycerol 3-phosphate. Second, the mitochondrial outer membrane enzyme glycerol-3-phosphate acyltransferase esterifies an acyl-group to the sn-1 position of sn-glycerol 3-phosphate to form 1-acyl-sn-glycerol 3-phosphate (lysophosphatidic acid or LPA). Third, the enzyme 1-acyl-sn-glycerol-3-phosphate acyltransferase converts LPA into phosphatidic acid (PA or 1,2-diacyl-sn-glycerol 3-phosphate) by esterifying an acyl-group to the sn-2 position of the glycerol backbone. PA is then transferred to the inner mitochondrial membrane to continue cardiolipin synthesis. Fourth, magnesium-dependent phosphatidate cytidylyltransferase catalyzes the conversion of PA into CDP-diacylglycerol. Fifth, CDP-diacylglycerol--glycerol-3-phosphate 3-phosphatidyltransferase synthesizes phosphatidylglycerophosphate (PGP). Sixth, phosphatidylglycerophosphatase and protein-tyrosine phosphatase dephosphorylates PGP to form phosphatidylglycerol (PG). Last, cardiolipin synthase catalyzes the synthesis of cardiolipin by transferring a phosphatidyl group from a second CDP-diacylglycerol to PG. It requires a divalent metal cation cofactor.

Proteins:
Glycerol-3-phosphate dehydrogenase [NAD(+)], cytoplasmic (GPD1, P21695); 1-Acyl-sn-glycerol-3-phosphate acyltransferase epsilon (AGPAT5, Q9NUQ2); Phosphatidate cytidylyltransferase 2 (CDS2, O95674); CDP-diacylglycerol--glycerol-3-phosphate 3-phosphatidyltransferase, mitochondrial (PGS1, Q32NB8); Phosphatidylglycerophosphatase and protein-tyrosine phosphatase 1 (PTPMT1, Q8WUK0); Cardiolipin synthase (CRLS1, Q9UJA2); Glycerol-3-phosphate acyltransferase

Genes in the diagram:
GPAM

Metabolites:
CDP-DG(18:1(9Z)/18:1(9Z)); Coenzyme A; Cytidine monophosphate; Cytidine triphosphate; Dihydroxyacetone phosphate; Eicosadienoyl-CoA; Glycerol 3-phosphate; Hydrogen Ion; LysoPA(18:1(9Z)/0:0); NAD; NADH; Oleoyl-CoA; PA(18:1(9Z)/20:2(11Z,14Z)); PG(16:0/16:0); Phosphate; Pyrophosphate; Water

Reactions among these elements:
1. Dihydroxyacetone phosphate + NADH => Glycerol 3-phosphate + NAD; catalyst: Glycerol-3-phosphate dehydrogenase [NAD(+)], cytoplasmic (GPD1)
2. Oleoyl-CoA + Glycerol 3-phosphate => Coenzyme A + LysoPA(18:1(9Z)/0:0); catalyst: Glycerol-3-phosphate acyltransferase (GPAM), glycerol-3-phosphate acyltransferase
3. LysoPA(18:1(9Z)/0:0) + Eicosadienoyl-CoA => Coenzyme A + PA(18:1(9Z)/20:2(11Z,14Z)); catalyst: 1-Acyl-sn-glycerol-3-phosphate acyltransferase epsilon

References:
PMID 16678169, PMID 21173190, PMID 22409430, PMID 18238778, PMID 24549054, PMID 7772607, PMID 14702039, PMID 17974005